Cardiolipin Biosynthesis CL(a-13:0/i-18:0/i-12:0/i-20:0) (SMP0047312, PW048218)

Organism: Homo sapiens
Category: Disease

Description:
Cardiolipin (CL) is an important component of the inner mitochondrial membrane where it constitutes about 20% of the total lipid composition. It is essential for the optimal function of numerous enzymes that are involved in mitochondrial energy metabolism. (Wikipedia) Cardiolipin biosynthesis occurs mainly in the mitochondria, but there also exists an alternative synthesis route for CDP-diacylglycerol that takes place in the endoplasmic reticulum. This second route may supplement this pathway. All membrane-localized enzymes are coloured dark green in the image. First, dihydroxyacetone phosphate (or glycerone phosphate) from glycolysis is used by the cytosolic enzyme glycerol-3-phosphate dehydrogenase [NAD(+)] to synthesize sn-glycerol 3-phosphate. Second, the mitochondrial outer membrane enzyme glycerol-3-phosphate acyltransferase esterifies an acyl-group to the sn-1 position of sn-glycerol 3-phosphate to form 1-acyl-sn-glycerol 3-phosphate (lysophosphatidic acid or LPA). Third, the enzyme 1-acyl-sn-glycerol-3-phosphate acyltransferase converts LPA into phosphatidic acid (PA or 1,2-diacyl-sn-glycerol 3-phosphate) by esterifying an acyl-group to the sn-2 position of the glycerol backbone. PA is then transferred to the inner mitochondrial membrane to continue cardiolipin synthesis. Fourth, magnesium-dependent phosphatidate cytidylyltransferase catalyzes the conversion of PA into CDP-diacylglycerol. Fifth, CDP-diacylglycerol--glycerol-3-phosphate 3-phosphatidyltransferase synthesizes phosphatidylglycerophosphate (PGP). Sixth, phosphatidylglycerophosphatase and protein-tyrosine phosphatase dephosphorylates PGP to form phosphatidylglycerol (PG). Last, cardiolipin synthase catalyzes the synthesis of cardiolipin by transferring a phosphatidyl group from a second CDP-diacylglycerol to PG. It requires a divalent metal cation cofactor. Newly synthesized cardiolipins undergo remodeling, a process carried out by the enzyme tafazzin. A mutated tafazzin gene disrupts this post-synthetic remodeling and causes Barth syndrome (BTHS), an X-linked human disease (PMID: 16973164). BTHS patients seem to lack acyl specificity and consequently, many potential cardiolipin species can exist (PMID: 16226238).

Steps:
1. NADH + Dihydroxyacetone phosphate + Hydrogen Ion => NAD + Glycerol 3-phosphate; enzyme: Glycerol-3-phosphate dehydrogenase [NAD(+)], cytoplasmic (GPD1)
2. Anteisotridecanoyl-CoA + Glycerol 3-phosphate => Coenzyme A + LPA(a-13:0/0:0); enzyme: Glycerol-3-phosphate acyltransferase 1, mitochondrial (GPAM)
3. Isooctadecanoyl-CoA + LPA(a-13:0/0:0) => Coenzyme A + PA(a-13:0/i-18:0); enzyme: 1-acyl-sn-glycerol-3-phosphate acyltransferase epsilon (AGPAT5)
4. Cytidine triphosphate + PA(a-13:0/i-18:0) => CDP-DG(a-13:0/i-18:0) + Pyrophosphate; enzyme: Phosphatidate cytidylyltransferase 2 (CDS2); EC 2.7.7.41
5. CDP-DG(a-13:0/i-18:0) + Glycerol 3-phosphate => Cytidine monophosphate + PGP(a-13:0/i-18:0); enzyme: CDP-diacylglycerol--glycerol-3-phosphate 3-phosphatidyltransferase, mitochondrial (PGS1); EC 2.7.8.5
6. Water + PGP(a-13:0/i-18:0) => PG(a-13:0/i-18:0) + Phosphate; enzyme: Phosphatidylglycerophosphatase and protein-tyrosine phosphatase 1 (PTPMT1)
7. PG(a-13:0/i-18:0) + CDP-DG(i-12:0/i-20:0) => Cytidine monophosphate + CL(a-13:0/i-18:0/i-12:0/i-20:0); enzyme: Cardiolipin synthase (CRLS1)

Linked pathways:
Glycolysis via Dihydroxyacetone phosphate

Proteins:
Phosphatidate cytidylyltransferase 2 (CDS2, O95674); Cardiolipin synthase (CRLS1, Q9UJA2); CDP-diacylglycerol--glycerol-3-phosphate 3-phosphatidyltransferase, mitochondrial (PGS1, Q32NB8); Glycerol-3-phosphate acyltransferase 1, mitochondrial (GPAM, Q9HCL2); Glycerol-3-phosphate dehydrogenase [NAD(+)], cytoplasmic (GPD1, P21695); Phosphatidylglycerophosphatase and protein-tyrosine phosphatase 1 (PTPMT1, Q8WUK0); 1-acyl-sn-glycerol-3-phosphate acyltransferase epsilon (AGPAT5, Q9NUQ2)

Metabolites:
Anteisotridecanoyl-CoA; CDP-DG(a-13:0/i-18:0); CDP-DG(i-12:0/i-20:0); CL(a-13:0/i-18:0/i-12:0/i-20:0); Coenzyme A; Cytidine monophosphate; Cytidine triphosphate; Dihydroxyacetone phosphate; Glycerol 3-phosphate; Hydrogen Ion; Isooctadecanoyl-CoA; LPA(a-13:0/0:0); NAD; NADH; PA(a-13:0/i-18:0); PG(a-13:0/i-18:0); PGP(a-13:0/i-18:0); Phosphate; Pyrophosphate; Water

References:
PMID 16678169, PMID 21173190, PMID 22409430, PMID 18238778, PMID 16460752, PMID 24549054, PMID 7772607, PMID 14702039, PMID 17974005